Fructose and mannose metabolism in Carnobacterium maltaromaticum
Subsystem of Carnobacterium_maltaromaticum_A41_bc85__testmultiplegenomes.RAST.fbamodel (TheMEMOLab/SalmonMicrobialGenomeAtlas_SMGA), a genome-scale metabolic model of Carnobacterium maltaromaticum. It holds 4 reactions and 12 genes.
The model file names no subsystems; reactions are grouped by the subsystem or pathway that their identifiers have in BiGG, VMH, KEGG or MetaCyc, so a group may be only a fragment of its pathway.

reaction | equation | compartment | EC | gene rule | PMID
rxn01870_c0: D-Fructose 1-phosphate D-glyceraldehyde-3-phosphate-lyase | D-fructose-1-phosphate ⇌ Glycerone-phosphate + D-Glyceraldehyde | cytosol_0 | 4.1.2.13 | Carnobacterium_maltaromaticum_A41_bc85__testmultiplegenomes.RAST.CDS.216 | -
rxn06578_c0: Protein-N(pai)-phosphohistidine:sugar N(pai)-phosphotransferase | L-Sorbose + Protein N-pros-phosphohistidine ⇌ L-Sorbose 1P + Protein histidine | cytosol_0 | 2.7.1.69 | Carnobacterium_maltaromaticum_A41_bc85__testmultiplegenomes.RAST.CDS.136 or Carnobacterium_maltaromaticum_A41_bc85__testmultiplegenomes.RAST.CDS.1190 or Carnobacterium_maltaromaticum_A41_bc85__testmultiplegenomes.RAST.CDS.1191 or Carnobacterium_maltaromaticum_A41_bc85__testmultiplegenomes.RAST.CDS.4290 | -
rxn01492_c0: ATP:D-fructose-1-phosphate 6-phosphotransferase | ATP + D-fructose-1-phosphate → ADP + H+ + D-fructose-1,6-bisphosphate | cytosol_0 | 2.7.1.56 | (Carnobacterium_maltaromaticum_A41_bc85__testmultiplegenomes.RAST.CDS.2805 or Carnobacterium_maltaromaticum_A41_bc85__testmultiplegenomes.RAST.CDS.142 or Carnobacterium_maltaromaticum_A41_bc85__testmultiplegenomes.RAST.CDS.2806) and (Carnobacterium_maltaromaticum_A41_bc85__testmultiplegenomes.RAST.CDS.2337 or Carnobacterium_maltaromaticum_A41_bc85__testmultiplegenomes.RAST.CDS.142 or Carnobacterium_maltaromaticum_A41_bc85__testmultiplegenomes.RAST.CDS.2336) | -
rxn01329_c0: D-Mannose 6-phosphate 1,6-phosphomutase | D-mannose-6-phosphate ⇌ D-Mannose1-phosphate | cytosol_0 | 5.4.2.8 | Carnobacterium_maltaromaticum_A41_bc85__testmultiplegenomes.RAST.CDS.1316 or Carnobacterium_maltaromaticum_A41_bc85__testmultiplegenomes.RAST.CDS.3067 | -

Genes: Carnobacterium_maltaromaticum_A41_bc85__testmultiplegenomes.RAST.CDS.216, Carnobacterium_maltaromaticum_A41_bc85__testmultiplegenomes.RAST.CDS.136, Carnobacterium_maltaromaticum_A41_bc85__testmultiplegenomes.RAST.CDS.1190, Carnobacterium_maltaromaticum_A41_bc85__testmultiplegenomes.RAST.CDS.1191, Carnobacterium_maltaromaticum_A41_bc85__testmultiplegenomes.RAST.CDS.4290, Carnobacterium_maltaromaticum_A41_bc85__testmultiplegenomes.RAST.CDS.2805, Carnobacterium_maltaromaticum_A41_bc85__testmultiplegenomes.RAST.CDS.142, Carnobacterium_maltaromaticum_A41_bc85__testmultiplegenomes.RAST.CDS.2806, Carnobacterium_maltaromaticum_A41_bc85__testmultiplegenomes.RAST.CDS.2337, Carnobacterium_maltaromaticum_A41_bc85__testmultiplegenomes.RAST.CDS.2336, Carnobacterium_maltaromaticum_A41_bc85__testmultiplegenomes.RAST.CDS.1316, Carnobacterium_maltaromaticum_A41_bc85__testmultiplegenomes.RAST.CDS.3067